Prokaryote_Universal (emmamglass/reconstructor): malonate degradation I (biotin-independent)
Organism: an organism or community that the file does not name
3 reactions.
The model file names no subsystems; reactions are grouped by the subsystem or pathway that their identifiers have in BiGG, VMH, KEGG or MetaCyc, so a group may be only a fragment of its pathway.

- Malonyl-CoA + Holo-malonate-decarboxylases ⇌ CoA + Malonate-Decarboxylases-Malonyl-Form in the cytosol. rxn45571_c, no gene assigned.
- Malonate + Malonate-Decarboxylases-Acetyl-Form ⇌ Acetate + Malonate-Decarboxylases-Malonyl-Form in the cytosol. Acetyl-S-Acp:Malonate Acp-Sh Transferase (EC 2.3.1.187), no gene assigned.
- H+ + Malonate-Decarboxylases-Malonyl-Form ⇌ CO2 + Malonate-Decarboxylases-Acetyl-Form in the cytosol. Malonyl-S-Acp Decarboxylase (EC 4.1.1.87), no gene assigned.